SRR9222208.asm1 (Gibbons-Lab/2021_microbiome_course_data), a genome-scale metabolic model of an organism or community that the file does not name: subsystems with one or two reactions
The model file names no subsystems; reactions are grouped by the subsystem or pathway that their identifiers have in BiGG, VMH, KEGG or MetaCyc, so a group may be only a fragment of its pathway.

1 2 Propanediol Catabolism
1. R Propane 1 2 diol dehydratase
   (R)-Propane-1,2-diol => H2O + Propanal  (cytosol)
2. Methylmalonate-semialdehyde dehydrogenase (propanol), EC 1.2.1.87
   CoA + NAD+ + Propanal => H+ + NADH + Propanoyl-CoA  (cytosol)
   Genes: k141_1139_63

Alternate Carbon
1. 1,3-propanediol dehydrogenase
   H+ + L-Lactaldehyde + NADPH <=> 1,3-Propanediol + NADP+  (cytosol)
   Genes: k141_1216_127

Glycolysis
1. Dehydrogluconokinase, EC 2.7.1.13
   2-Dehydro-D-gluconate + ATP + 2 H+ => 6-Phospho-2-dehydro-D-gluconate + ADP  (cytosol)
   Genes: k141_416_27
2. Phosphogluconate 2 dehydrogenase, EC 1.1.1.43
   6-Phospho-2-dehydro-D-gluconate + NADPH <=> 6-Phospho-D-gluconate + 2 H+ + NADP+  (cytosol)
   Genes: k141_1139_30

Ubiquinone and other terpenoid-quinone biosynthesis
1. 2 succinyl 6 hydroxy 2 4 cyclohexadiene 1 carboxylate synthase, EC 2.2.1.9, 2.5.1.64, 4.1.1.71, 4.1.3.-, 4.2.99.20
   2-Oxoglutarate + H+ + Isochorismate <=> 2-Succinyl-6-hydroxy-2,4-cyclohexadiene-1-carboxylate + CO2 + Pyruvate  (cytosol)
2. R05611
   All-trans-Heptaprenyl diphosphate + Isopentenyl diphosphate => All-trans-Octaprenyl diphosphate + Diphosphate  (cytosol)
   Genes: k141_1216_77

Alanine, aspartate and glutamate metabolism
1. 3-Aminopropanoate 2-oxoglutarate aminotransferase
   2-Oxoglutarate + Beta-Alanine <=> L-Glutamate + Malonate semialdehyde  (cytosol)
2. Acetamidase, EC 3.5.1.4
   Acetamide + H2O => Acetate + Ammonium  (cytosol)
   Genes: k141_1458_37

Benzoate degradation
1. 3-oxoadipyl-CoA thiolase, EC 2.3.1.16, 2.3.1.174
   CoA + 3-Oxoadipyl-CoA => Acetyl-CoA + Succinyl-CoA  (cytosol)
   Genes: k141_206_10
2. 4 carboxymuconolactone decarboxylase, EC 4.1.1.44
   4-Carboxymuconolactone + H+ => 5-Oxo-4,5-dihydrofuran-2-acetate + CO2  (cytosol)
   Genes: k141_1085_103 or k141_372_93

Urea cycle and metabolism of amino groups
1. 4-Aminobutyraldehyde:NAD+ oxidoreductase, EC 1.2.1.3
   4-Aminobutanal + H2O + NADP+ <=> 4-Aminobutanoate + 2 H+ + NADPH  (cytosol)
   Genes: k141_795_19

Cofactor and Prosthetic Group Biosynthesis, Thiamine Metabolism
1. 4 hydroxy benzyl alcohol dehydrogenase
   4-Hydroxy-benzyl alcohol + NAD+ <=> 4-Hydroxybenzaldehyde + H+ + NADH  (cytosol)

Alternate Carbon and Nitrogen source, Hydroxy proline metabolism
1. 4 hydroxyproline epimerase
   Trans 4 Hydroxy L proline <=> Cis 4 Hydroxy D proline  (cytosol)

PHB byosynthesis
1. Acetoacetyl CoA reductase, EC 1.1.1.36
   Acetoacetyl-CoA + H+ + NADPH <=> (R)-3-Hydroxybutyryl-CoA + NADP+  (cytosol)
   Genes: k141_1216_135

Aminosugars metabolism
1. Phosphoacetylglucosamine mutase, EC 5.4.2.3
   N-Acetyl-D-glucosamine 6-phosphate <=> N-Acetyl-D-glucosamine 1-phosphate  (cytosol)
   Genes: k141_1192_136

Riboflavin metabolism
1. Acid phosphatase (FMN), EC 3.1.3.102, 3.1.3.2
   FMN C17H19N4O9P + H2O => Phosphate + Riboflavin C17H20N4O6  (cytosol)
   Genes: k141_1457_1

Selenoamino acid metabolism
1. O3-Acetyl-L-serine acetate-lyase (adding hydrogen sulfide), cytosol, EC 2.5.1.47
   O-Acetyl-L-serine + Selenide => Acetate + Selenocysteine  (cytosol)
   Genes: k141_1148_32
2. Selenocysteine lyase (nadph)
   NADPH + Selenocysteine => L-Alanine + NADP+ + Selenide  (cytosol)
   Genes: k141_372_64

Alternate Carbon, Butanediol Metabolism
1. Acetoin dehydrogenase
   R Acetoin + CoA + NAD+ => Acetaldehyde + Acetyl-CoA + H+ + NADH  (cytosol)
   Genes: k141_1085_79

Pyruvate Met
1. Acylphosphatase (2), EC 3.6.1.7
   Acetyl phosphate + H2O => Acetate + H+ + Phosphate  (cytosol)
   Genes: k141_1140_80 or k141_147_2

Coenzymes and prosthetic groups
1. 4 amino 5 hydroxymethyl 2 methylpyrimidine synthetase
   5-amino-1-(5-phospho-D-ribosyl)imidazole + H2O => 4-Amino-5-hydroxymethyl-2-methylpyrimidine + Glycolaldehyde + 0.5 O2 + Phosphate  (cytosol)
   Genes: k141_1170_1 or k141_795_1

IMP Biosynthesis
1. Phosphoribosylaminoimidazole carboxylase, EC 4.1.1.21
   5-amino-1-(5-phospho-D-ribosyl)imidazole + CO2 <=> 5-amino-1-(5-phospho-D-ribosyl)imidazole-4-carboxylate + H+  (cytosol)
   Genes: k141_1140_165 or k141_1140_166 or (k141_1140_165 and k141_1140_166)

Stickland Reaction
1. Branched-chain-amino-acid transaminase
   (S)-3-Methyl-2-oxopentanoate + L-Glutamate <=> 2-Oxoglutarate + L-Isoleucine  (cytosol)
   Genes: k141_1216_213
2. D-alanine transaminase, EC 2.6.1.21
   2-Oxoglutarate + D-Alanine <=> D-Glutamate + Pyruvate  (cytosol)
   Genes: k141_1438_16

Tryptophan metabolism
1. Aldehyde dehydrogenase (indole-3-acetaldehyde, NAD), EC 1.2.1.3
   H2O + Indole 3 acetaldehyde + NAD+ => 2 H+ + Indole 3 acetate + NADH  (cytosol)
   Genes: k141_1139_63 or k141_1366_2
2. Tryptophan transaminase, EC 2.6.1.27
   2-Oxoglutarate + L-Tryptophan <=> L-Glutamate + Indolepyruvate  (cytosol)
   Genes: k141_1216_87 or k141_1299_4 or k141_1301_12 or k141_979_24

Lysine degradation
1. ALDH_1
   H2O + (S)-Methylmalonate semialdehyde + NAD+ <=> 2 H+ + Methylmalonate + NADH  (cytosol)

Other Amino Acid Metabolism
1. Amidase, EC 3.5.1.4
   Acetamide + H2O => Acetate + Ammonium  (cytosol)
   Genes: k141_1192_194 or k141_1458_37 or k141_795_14
2. Choline dehydrogenase, EC 1.1.1.1
   Choline + NAD+ => Betaine aldehyde + H+ + NADH  (cytosol)
   Genes: k141_1319_53

Cofactor and Prosthetic Group Biosynthesis, Pantothenate and CoA Biosynthesis
1. ATP:pantetheine-4'-phosphate adenylyltransferase, EC 2.7.7.3
   ATP + H+ + Pantetheine 4'-phosphate => Dephospho-CoA + Diphosphate  (cytosol)
   Genes: k141_1085_90

Pentose and glucuronate interconversions
1. Arabinose reductase, EC 1.1.1.2, 1.1.1.21
   L-Arabinose + H+ + NADPH => L Arabinitol + NADP+  (cytosol)
   Genes: k141_1139_60 or k141_1319_66

ARG transport
1. Arginine/ornithine antiporter
   L-Arginine [extracellular space] + Ornithine [cytosol] <=> L-Arginine [cytosol] + Ornithine [extracellular space]
   Genes: k141_1085_12 or k141_1148_63

Alternate Carbon and Nitrogen source, Dipeptide Metabolism
1. Beta Alaninamide amidohydrolase
   Beta Alaninamide + H2O => Beta-Alanine + Ammonium  (cytosol)
   Genes: k141_1458_37

Inositol Metabolism
1. D-2,3-Diketo 4-deoxy-epi-inositol dehydratase, EC 3.7.1
   D-2,3-Diketo 4-deoxy-epi-inositol + H2O => 2-Deoxy-5-keto-D-gluconic acid + H+  (cytosol)
   Genes: k141_1139_64 and k141_1139_66
2. Methylmalonate-semialdehyde dehydrogenase (malonic semialdehyde), EC 1.2.1.18, 1.2.1.27
   CoA + Malonate semialdehyde + NAD+ => Acetyl-CoA + CO2 + NADH  (cytosol)
   Genes: k141_1139_63

Alternate Carbon, Ascorbate and Aldarate Metabolism
1. 2 5 diketo D gluconate reductase
   2,5-diketo-D-gluconate + H+ + NADPH => 2-Dehydro-D-gluconate + NADP+  (cytosol)
   Genes: k141_522_87

Methionine Salvage
1. Enolase-phosphatase E1, EC 3.1.3.77
   2,3-diketo-5-methylthio-1-phosphopentane + H2O => 1,2-Dihydroxy-5-(methylthio)pent-1-en-3-one + Phosphate  (cytosol)

Fatty Acid Degradation
1. Fatty acid  CoA ligase  tetradecanoate
   ATP + CoA + Tetradecanoate (n-C14:0) => AMP + Diphosphate + Tetradecanoyl-CoA (n-C14:0CoA)  (cytosol)
   Genes: k141_454_37

Methane metabolism
1. Formate dehydrogenase, EC 1.2.1.2
   Formate + NAD+ => CO2 + NADH  (cytosol)
   Genes: k141_120_1 or k141_1438_49

Photosynthesis
1. Ferredoxin---NADP+ reductase, EC 1.18.1.2
   2 Reduced ferredoxin + H+ + NADP+ <=> 2 Oxidized ferredoxin + NADPH  (cytosol)

Cholesterol metabolism
1. Farnesyltranstransferase, EC 2.5.1.29
   Farnesyl diphosphate + Isopentenyl diphosphate => Geranylgeranyl diphosphate + Diphosphate  (cytosol)
   Genes: k141_1140_40 or k141_980_4 or k141_992_16
2. Hydroxymethylglutaryl CoA synthase, EC 2.3.3.10
   Acetoacetyl-CoA + Acetyl-CoA + H2O => CoA + H+ + Hydroxymethylglutaryl CoA  (cytosol)
   Genes: k141_206_8

Terpenoid backbone biosynthesis
1. Geranylgeranyltranstransferase, EC 2.5.1.81
   Geranylgeranyl diphosphate + Isopentenyl diphosphate => All trans Pentaprenyl diphosphate + Diphosphate  (cytosol)
   Genes: k141_1140_40 or k141_1216_77 or k141_980_4
2. Trans pentaprenyltranstransferase, EC 2.5.1.-
   Isopentenyl diphosphate + All trans Pentaprenyl diphosphate => All trans Hexaprenyl diphosphate + Diphosphate  (cytosol)
   Genes: k141_1216_77 or k141_980_4

Glucan Metabolism
1. Glucan hydrolysis by beta-1,4- and beta-1,3 glucosidase
   Beta-1,3/1,4-glucan (Barley, n=4, Glc beta1->3,4 Glc) + 3 H2O => 4 D-Glucose  (cytosol)
   Genes: k141_1319_122
2. Glucan hydrolysis by beta-1,4- and beta-1,3 glucosidase
   Beta-1,3/1,4-glucan (Barley, n=6, Glc beta1->3,4 Glc) + 5 H2O => 6 D-Glucose  (cytosol)
   Genes: k141_1319_122

Glutathione metabolism
1. Glutathione peroxidase, EC 1.11.1.9
   2 Reduced glutathione + Hydrogen peroxide => Oxidized glutathione + 2 H2O  (extracellular space)
   Genes: k141_1192_17
2. Glutathione peridoxase, EC 1.11.1.9
   2 Reduced glutathione + Hydrogen peroxide => Oxidized glutathione + 2 H2O  (cytosol)
   Genes: k141_1192_17 or k141_393_1

Hydrogen production
1. Bidirectional [NiFe] Hydrogenase, EC 1.12.1.3, 1.12.1.5
   H+ + NADPH <=> Hydrogen + NADP+  (cytosol)

Teichoic acid biosynthesis
1. Trans-hexaprenyltranstransferase, EC 2.5.1.-
   All trans Hexaprenyl diphosphate + Isopentenyl diphosphate => All-trans-Heptaprenyl diphosphate + Diphosphate  (cytosol)
   Genes: k141_1140_40 or k141_1216_77 or k141_980_4

Sulfite metabolism
1. 3-Mercaptopyruvate:Cyanide Sulfurtransferase
   Mercaptopyruvate + Sulfite => Pyruvate + Thiosulfate  (cytosol)

Energy Metabolism
1. Hydrogenase (menaquinone8: 2 protons)
   Hydrogen [cytosol] + 2 H+ [cytosol] + Menaquinone 8 [cytosol] => 2 H+ [extracellular space] + Menaquinol 8 [cytosol]
   Genes: k141_863_2

ICIT transport
1. Isocitrate transport inout via proton symport
   H+ [extracellular space] + Isocitrate [extracellular space] => H+ [cytosol] + Isocitrate [cytosol]
   Genes: k141_1258_18

Fatty acid elongation
1. B-ketoacyl synthetase (palmitate, n-C16:0), EC 2.3.1.41, 2.3.1.85
   Acetyl-CoA + 20 H+ + 7 Malonyl CoA + 14 NADPH => 7 CO2 + 8 CoA + 6 H2O + Hexadecanoate (n-C16:0) + 14 NADP+  (cytosol)
   Genes: (k141_1216_131 and k141_1216_136) or (k141_1216_135 and k141_1216_136 and k141_747_2) or (k141_1216_131 and k141_1216_135 and k141_1216_136 and k141_1216_138)

Laminarine Metabolism
1. Laminaribiase
   H2O + Laminaribiose => 2 D-Glucose  (cytosol)
   Genes: k141_1319_122

Nicotinate and nicotinamide metabolism
1. NAPRTase (rev), EC 2.4.2.11
   H+ + Nicotinate + 5-Phospho-alpha-D-ribose 1-diphosphate <=> Nicotinate D-ribonucleotide + Diphosphate  (cytosol)
   Genes: k141_206_27 or k141_522_105 or k141_71_2
2. L-aspartate oxidase, EC 1.4.1.21
   L-Aspartate + NAD+ => 2 H+ + Iminoaspartate + NADH  (cytosol)

beta-Alanine metabolism
1. Nalpha-(beta-alanyl)-L-histidine hydrolase IR
   L-Carnosine + H2O => Beta-Alanine + L-Histidine  (cytosol)
   Genes: k141_1319_15

Other
1. Ammomnium proton dissociation
   H+ + Ammonia <=> Ammonium  (cytosol)
   Genes: none (spontaneous)

Biomass and maintenance functions
1. Nucleoside-triphosphatase (ATP), EC 3.6.1.15, 3.6.1.3, 3.6.1.5, 3.6.1.8, 3.6.3.1, 3.6.3.10, 3.6.3.11, 3.6.3.12, 3.6.3.14, 3.6.3.15, 3.6.3.16, 3.6.3.17, 3.6.3.18, 3.6.3.19, 3.6.3.2, 3.6.3.20, 3.6.3.21, 3.6.3.22, 3.6.3.23, 3.6.3.24, 3.6.3.25, 3.6.3.26, 3.6.3.27, 3.6.3.28, 3.6.3.29, 3.6.3.3, 3.6.3.30, 3.6.3.31, 3.6.3.32, 3.6.3.33, 3.6.3.34, 3.6.3.35, 3.6.3.36, 3.6.3.37, 3.6.3.38, 3.6.3.39, 3.6.3.4, 3.6.3.40, 3.6.3.41, 3.6.3.42, 3.6.3.43, 3.6.3.44, 3.6.3.46, 3.6.3.47, 3.6.3.48, 3.6.3.49, 3.6.3.5, 3.6.3.50, 3.6.3.51, 3.6.3.52, 3.6.3.53, 3.6.3.54, 3.6.3.6, 3.6.3.7, 3.6.3.8, 3.6.3.9, 3.6.4.1, 3.6.4.10, 3.6.4.11, 3.6.4.12, 3.6.4.13, 3.6.4.2, 3.6.4.3, 3.6.4.4, 3.6.4.5, 3.6.4.6, 3.6.4.7, 3.6.4.8, 3.6.4.9
   ATP + H2O => ADP + H+ + Phosphate  (cytosol)
   Genes: k141_1140_26 or k141_992_33
2. ATP maintenance requirement, EC 3.6.1.15, 3.6.1.3, 3.6.1.5
   ATP + H2O => ADP + H+ + Phosphate  (cytosol)

Nitrite metabolism
1. NTRARz
   Nitrate + Reduced thioredoxin => H2O + Nitrite + Oxidized thioredoxin  (cytosol)
   Genes: k141_353_36

ORN transport
1. Ornithine transport via ABC system, EC 3.6.3.21
   ATP [cytosol] + H2O [cytosol] + Ornithine [extracellular space] => ADP [cytosol] + H+ [cytosol] + Ornithine [cytosol] + Phosphate [cytosol]
   Genes: k141_1216_234

TCA cycle
1. Pyruvate carboxylase, EC 6.4.1.1
   ATP + Bicarbonate + Pyruvate => ADP + H+ + Oxaloacetate + Phosphate  (cytosol)
   Genes: k141_1085_87 or (k141_1085_87 and k141_1258_28) or (k141_1216_139 and k141_1258_28)
2. Pyruvate dehydrogenase (dihydrolipoamide dehydrogenase) reversible, EC 1.8.1.4
   Dihydrolipoamide + NAD+ => H+ + Lipoamide + NADH  (cytosol)
   Genes: k141_1085_81 or k141_1216_117

Gluconeogenesis
1. Pyruvate dehydrogenase (lipoamide), EC 1.2.4.1
   H+ + Lipoamide + Pyruvate => S-Acetyldihydrolipoamide + CO2  (cytosol)
   Genes: k141_1085_79 or k141_1085_80 or (k141_1085_80 and k141_1085_81)
2. Pyruvate dehydrogenase (dihydrolipoamide) reversible, EC 2.3.1.12, 2.3.1.168
   S-Acetyldihydrolipoamide + CoA <=> Acetyl-CoA + Dihydrolipoamide  (cytosol)
   Genes: k141_1085_80

Aromatic Compounds Degradation, Phenylacetyl CoA Catabolom
1. Phenethylamine pqq  oxidoreductase  deaminating
   H2O + Phenethylamine + Pyrroloquinoline-quinone => Ammonium + Phenylacetaldehyde + Reduced pyrroloquinoline-quinone  (periplasm)

Calvin cycle/Pentose phosphate pathway
1. Phosphoketolase (fructose-6-phosphate utilizing)
   D-Fructose 6-phosphate + Phosphate => Acetyl phosphate + D-Erythrose 4-phosphate + H2O  (cytosol)
   Genes: k141_1139_9

Inorganic polyphosphates metabolism
1. Polyphosphate utilization  GDP dependent
   47 GDP + Polyphosphate 50 => 47 GTP + Inorganic triphosphate  (cytosol)
   Genes: k141_1301_45
2. Polyphosphate kinase  PolyP synthesis
   47 ATP + Inorganic triphosphate <=> 47 ADP + Polyphosphate 50  (cytosol)
   Genes: k141_1301_45

CoA Biosynthesis
1. 4'-Phosphopantothenate:L-cysteine ligase, EC 6.3.2.5
   D-4'-Phosphopantothenate + ATP + L-Cysteine => N-((R)-4-Phosphopantothenoyl)-L-cysteine + AMP + H+ + Diphosphate  (cytosol)
   Genes: k141_1140_32

Translation
1. Pseudouridylate synthase
   Alpha-D-Ribose 5-phosphate + Uracil => H2O + Pseudouridine 5 phosphate  (cytosol)
   Genes: k141_1140_138 or k141_210_2

Vitamin B6 metabolism
1. Pyridoxine oxidase, EC 1.1.3.12, 1.4.3.5
   O2 + Pyridoxine => Hydrogen peroxide + Pyridoxal  (cytosol)
2. Pyridoxine:NADP+ 4-oxidoreductase, EC 1.1.1.65
   H+ + NADPH + Pyridoxal => NADP+ + Pyridoxine  (cytosol)
   Genes: k141_1301_21

Raffinose Metabolism
1. Raffinose hydrolyzing enzyme, EC 3.2.1.26
   H2O + Raffinose => D-Fructose + Melibiose  (cytosol)
   Genes: k141_1216_145

Alternate Carbon source
1. Raffinose hydrolase, EC 3.2.1.26
   H2O + Raffinose => D-Fructose + Melibiose  (periplasm)
   Genes: k141_1216_145

Oxidoreduction of electron transfer metabolites
1. Succinyl-coA reductase (NADPH), EC 1.2.1.76
   H+ + NADPH + Succinyl-CoA <=> CoA + NADP+ + Succinic semialdehyde  (cytosol)
   Genes: k141_1319_53 or k141_795_19

Aminosugar metabolism
1. UDP-N-acetyl-D-glucosamine 2-epimerase (Hydrolysis), EC 3.2.1.183, 5.1.3.14, 5.1.3.7
   H2O + UDP-N-acetyl-D-glucosamine <=> N-Acetyl-D-mannosamine + H+ + UDP  (cytosol)
   Genes: k141_1140_63 or k141_1216_237 or k141_1216_242
2. UDP-N-acetylglucosamine 4-epimerase, EC 5.1.3.2, 5.1.3.7
   UDP-N-acetyl-D-glucosamine <=> UDP-N-acetyl-D-galactosamine  (cytosol)
   Genes: k141_1148_103 or k141_1216_237

Amino sugar and nucleotide sugar metabolism
1. UAGHD
   H+ + NADH + UDP-N-acetyl-3-O-(1-carboxyvinyl)-D-glucosamine => NAD+ + UDP-N-acetylmuramate  (cytosol)
   Genes: k141_1192_120

Channel-type facilitator
1. Cation Diffusion Facilitator (Cdf) Tcdb:2.A.4.2.3
   Zinc [extracellular space] => Zinc [cytosol]
   Genes: k141_1148_86 or k141_1192_35 or k141_1216_82 or k141_1301_73

Citrate cycle (TCA cycle)
1. Isocitrate dehydrogenase (NAD), EC 1.1.1.286, 1.1.1.41
   Isocitrate + NAD+ <=> 2-Oxoglutarate + CO2 + NADH  (cytosol)